Reactions with no subsystem in Aggregatibacter actinomycetemcomitans serotype C (strain D11S-1) (part 4 of 4)
Subsystem of Path2Models BMID000000141906, a genome-scale metabolic model of Aggregatibacter actinomycetemcomitans serotype C (strain D11S-1). It holds 653 reactions and 366 genes.

reaction | equation | compartment | EC | gene rule | PMID
MNXR14429_i | H(+) + 2 H(+) + UMP(2-) + 2 phosphate ⇌ UTP (3-) + 2 H2O | intracellular | 3.1.3.2, 3.6.1.29, 3.6.1.5 | - | -
glycinamide ribonucleotide transformylase | H(+) + N(2)-formyl-N(1)-(5-phospho-D-ribosyl)glycinamide(2-) + ADP + phosphate ⇌ ATP + formate + N(1)-(5-phospho-D-ribosyl)glycinamide(1-) | intracellular | 2.1.2.- | MetaCyc_GJBF_546_MONOMER | -
Formyl-L-methionyl peptide amidohydrolase | H2O + formyl-L-methionyl peptide ⇌ H(+) + formate + methionyl peptide | intracellular | 3.5.1.88 | MetaCyc_GJBF_105_MONOMER | -
GTP 7,8-8,9-dihydrolase | H2O + GTP ⇌ H(+) + formate + 7,8-dihydroneopterin 3'-triphosphate(4-) | intracellular | 3.5.4.16 | MetaCyc_GJBF_1018_MONOMER | -
MNXR61613_i | pyruvate + 3'-phospho-L-histidine ⇌ a [protein]-L-histidine + phosphoenolpyruvate | intracellular | 2.7.3.9 | MetaCyc_GJBF_973_MONOMER | -
MNXR19579_i | H(+) + a protein N-phospho-L-histidine + ADP ⇌ ATP + a [protein]-L-histidine | intracellular | 2.7.13.3 | MetaCyc_GJBF_510_MONOMER | -
MNXR61854_i | pyruvate + N-acetyl-alpha-D-mannosamine ⇌ N-acetylneuraminate | intracellular | 4.1.3.3 | MetaCyc_GJBF_1577_MONOMER | -
MNXR4863_i | H(+) + H2O + 2-(sulfomethyl)thiazolidine-4-carboxylate ⇌ sulfoacetaldehyde + L-cysteine zwitterion | intracellular | - | - | -
MNXR20243_i | O-phosphonato-L-homoserine(2-) + L-cysteine zwitterion ⇌ L-cystathionine dizwitterion + phosphate | intracellular | 2.5.1.- | MetaCyc_GJBF_1897_MONOMER | -
MNXR21031_i | (5-hydroxyindol-3-yl)acetaldehyde + L-cysteine zwitterion ⇌ 5-hydroxyindole thiazolidine carboxylate + H2O | intracellular | - | - | -
MNXR64188_i | H(+) + CoA + succinate(2-) + GTP ⇌ GDP(2-) + phosphate + succinyl-CoA | intracellular | 6.2.1.4 | MetaCyc_GJBF_1748_MONOMER | -
Itaconate:CoA ligase (GDP-forming) | H(+) + CoA + itaconate(2-) + GTP ⇌ itaconyl-CoA(5-) + GDP(2-) + phosphate | intracellular | 6.2.1.4 | MetaCyc_GJBF_1748_MONOMER | -
MNXR55552_i | H(+) + guanosine 3',5'-bis(diphosphate) + AMP ⇌ ATP + GDP(2-) | intracellular | 2.7.6.5 | MetaCyc_GJBF_608_MONOMER or MetaCyc_GJBF_1456_MONOMER | -
MNXR63988_i | H2O + dGDP + an oxidized NrdH glutaredoxin-like protein ⇌ GDP(2-) + a reduced NrdH glutaredoxin-like protein | intracellular | 1.17.4.- | - | -
MNXR62119_i | CDP + an oxidized NrdH glutaredoxin-like protein ⇌ H2O + dCDP + a reduced NrdH glutaredoxin-like protein | intracellular | 1.17.4.- | - | -
MNXR63987_i | H2O + dADP + an oxidized NrdH glutaredoxin-like protein ⇌ ADP + a reduced NrdH glutaredoxin-like protein | intracellular | 1.17.4.- | - | -
MNXR63986_i | UDP + a reduced NrdH glutaredoxin-like protein ⇌ H2O + dUDP + an oxidized NrdH glutaredoxin-like protein | intracellular | 1.17.4.- | - | -
MNXR444_i | H2O + cis-aconitate(3-) ⇌ D-threo-isocitrate(3-) | intracellular | 4.2.1.3 | - | -
superoxide:superoxide oxidoreductase | 2 H(+) + 2 superoxide ⇌ hydrogen peroxide + dioxygen | intracellular | 1.15.1.1 | MetaCyc_GJBF_1973_MONOMER or MetaCyc_GJBF_2003_MONOMER | -
MNXR22261_i | H(+) + 2-iminoacetate + hydrogen peroxide ⇌ glycine + dioxygen | intracellular | 1.4.3.19 | MetaCyc_GJBF_287_MONOMER | -
MNXR63891_i | 2-amino-3-hydroxybutanoic acid ⇌ glycine + acetaldehyde | intracellular | 4.1.2.5 | MetaCyc_GJBF_1818_MONOMER | -
fluoroacetaldehyde:L-threonine aldehydetransferase | 4-fluoro-L-threonine zwitterion + acetaldehyde ⇌ L-threonine zwitterion + fluoroacetaldehyde | intracellular | 2.2.1.8 | - | -
MNXR1047_i | 2 H2O + acetaldehyde ⇌ hydrogen peroxide + ethanol | intracellular | 1.11.1.6 | MetaCyc_GJBF_2118_MONOMER | -
MNXR63160_i | H2O + 4-hydroxy-2-nonenal-[Cys-Gly] conjugate ⇌ glycine + 4-hydroxy-2-nonenal-[L-Cys] conjugate | intracellular | 3.4.11.2 | MetaCyc_GJBF_1338_MONOMER | -
MNXR36124_i | S-alkyl-L-cysteine + glycine ⇌ a [Cys-Gly]-S-conjugate + H2O | intracellular | 3.4.11.2 | MetaCyc_GJBF_1338_MONOMER | -
MNXR22215_i | 2 Fe(2+) + 2 dioxygen ⇌ 2 Fe(3+) + 2 superoxide | intracellular | - | - | -
MNXR62621_i | H(+) + Fe(2+) + hydrogen peroxide ⇌ Fe(3+) + H2O + hydroxyl | intracellular | - | - | -
MNXR62372_i | H(+) + 8-oxo-dGTP ⇌ dGTP(3-) + hydroxyl | intracellular | - | - | -
MNXR62371_i | H(+) + 8-oxo-GTP ⇌ GTP + hydroxyl | intracellular | - | - | -
MNXR24028_i | H2O + arsenite(1-) + an oxidized glutaredoxin ⇌ a reduced glutaredoxin + arsenate(2-) | intracellular | 1.20.4.1 | MetaCyc_GJBF_92_MONOMER | -
MNXR20655_i | 2 glutathione + an oxidized glutaredoxin ⇌ glutathione disulfide(2-) + a reduced glutaredoxin | intracellular | 1.8.4.- | - | -
MNXR37677_i | purine ribonucleoside + arsenate(2-) ⇌ ribose-1-arsenate + purine nucleobase | intracellular | 2.4.2.1 | MetaCyc_GJBF_164_MONOMER | -
RXN-14029 | a purine 2'-deoxyribonucleoside: + phosphate ⇌ purine nucleobase + 2-deoxy-alpha-D-ribose 1-phosphate(2-) | intracellular | - | MetaCyc_GJBF_164_MONOMER | -
MNXR37237_i | purine ribonucleoside + phosphate ⇌ alpha-D-ribose 1-phosphate(2-) + purine nucleobase | intracellular | 2.4.2.1 | MetaCyc_GJBF_164_MONOMER | -
MNXR21687_i | 5'-deoxy-5'-fluoroadenosine + phosphate ⇌ 5-fluoro-5-deoxy-D-ribose-1-phosphate + adenine | intracellular | 2.4.2.1 | MetaCyc_GJBF_164_MONOMER | -
MNXR21667_i | 5'-chloro-5'-deoxyadenosine + phosphate ⇌ 5-chloro-5-deoxyribose 1-phosphate + adenine | intracellular | 2.4.2.1 | MetaCyc_GJBF_164_MONOMER | -
ATP:3'-dephospho-CoA 5-triphosphoribosyltransferase | adenine + 2'-(5''-triphosphoribosyl)-3'-dephospho-CoA ⇌ ATP + 3'-dephospho-CoA(2-) | intracellular | 2.7.8.25 | MetaCyc_GJBF_857_MONOMER | -
MNXR24137_i | uracil + an AP(apurinic or apyrimidinic) site created by glycosylic bond cleavage ⇌ a DNA with uracil | intracellular | 3.2.2.27 | MetaCyc_GJBF_1534_MONOMER | -
MNXR22800_i | 2 a biotinylated [BCCP monomer] ⇌ a biotinylated [BCCP dimer] | intracellular | - | - | -
MNXR22505_i | L-canavanine + fumarate(2-) ⇌ canavaninosuccinate | intracellular | 4.3.2.1 | MetaCyc_GJBF_2116_MONOMER | -
MNXR20227_i | 6 H2O + a [citrate-lyase] (acetyl form) ⇌ 6 acetate + a [citrate-lyase] (thiol form) | intracellular | 3.1.2.16 | - | -
MNXR19391_i | S-acetylphosphopantotheine(2-) + a [citrate-lyase] (thiol form) ⇌ D-pantetheine 4'-phosphate + a [citrate-lyase] (acetyl form) | intracellular | 2.3.1.49 | - | -
MNXR23192_i | H(+) + HSO(3)(-) ⇌ HSO(3)(-) | intracellular | - | - | -
MNXR37961_i | H(+) + ADP + lipid A-core ⇌ ADP-L-glycero-beta-D-manno-heptose + galactosyl-(glucosyl)3-(heptosyl)3-Kdo2-lipid A-bisphosphate | intracellular | 2.4.-.- | - | -
MNXR63881_i | H(+) + UDP + galactosyl-(glucosyl)3-(heptosyl)3-Kdo2-lipid A-bisphosphate ⇌ UDP-D-glucose(2-) + galactosyl-(glucosyl)2-(heptosyl)3-Kdo2-lipid A-bisphosphate | intracellular | 2.4.1.58 | - | -
MNXR63880_i | H(+) + UDP + galactosyl-(glucosyl)2-(heptosyl)3-Kdo2-lipid A-bisphosphate ⇌ UDP-D-glucose(2-) + galactosyl-glucosyl-(heptosyl)3-Kdo2-lipid A-bisphosphate | intracellular | 2.4.1.73 | - | -
MNXR63879_i | H(+) + UDP + galactosyl-glucosyl-(heptosyl)3-Kdo2-lipid A-bisphosphate ⇌ UDP-alpha-D-galactose + glucosyl-(heptosyl)3-Kdo2-lipid A-bisphosphate | intracellular | 2.4.1.44 | - | -
MNXR37957_i | H(+) + ADP + glucosyl-(heptosyl)3-Kdo2-lipid A-bisphosphate ⇌ ATP + glucosyl-(heptosyl)3-Kdo2-lipid A-phosphate | intracellular | 2.7.1.- | - | -
MNXR37956_i | H(+) + ADP + glucosyl-(heptosyl)3-Kdo2-lipid A-phosphate ⇌ ADP-L-glycero-beta-D-manno-heptose + glucosyl-(heptosyl)2-Kdo2-lipid A-phosphate | intracellular | 2.4.-.- | MetaCyc_GJBF_381_MONOMER | -
MNXR37955_i | H(+) + ADP + glucosyl-(heptosyl)2-Kdo2-lipid A-phosphate ⇌ ATP + glucosyl-(heptosyl)2-Kdo2-lipid A | intracellular | 2.7.1.- | - | -
MNXR63878_i | H(+) + UDP + glucosyl-(heptosyl)2-Kdo2-lipid A ⇌ UDP-D-glucose(2-) + (heptosyl)2-Kdo2-lipid A | intracellular | 2.4.1.- | - | -
MNXR37951_i | H(+) + ADP + (heptosyl)2-Kdo2-lipid A ⇌ ADP-L-glycero-beta-D-manno-heptose + heptosyl-Kdo2-lipid A | intracellular | 2.-.-.- | MetaCyc_GJBF_203_MONOMER | -
MNXR37953_i | 2 H(+) + ADP-L-glycero-beta-D-manno-heptose + Kdo2-lipid A(6-) ⇌ ADP + heptosyl-Kdo2-lipid A | intracellular | 2.4.-.- | MetaCyc_GJBF_381_MONOMER | -
MNXR63367_i | a glucosylated glycogenin + UDP ⇌ a glucosylated glycogenin + UDP-D-glucose(2-) | intracellular | 2.4.1.11 | MetaCyc_GJBF_1311_MONOMER | -
MNXR22897_i | glycogen ⇌ a glucosylated glycogenin | intracellular | 2.4.1.18 | MetaCyc_GJBF_1308_MONOMER | -
MNXR61951_i | H(+) + dTDP + alpha-D-FucNAc4-(1->4)-beta-D-ManNAcA-(1->4)-D-GlcNAc-undecaprenyl diphosphate ⇌ beta-D-ManNAcA-(1->4)-alpha-D-GlcNAc-1-diphospho-ditrans,octacis-undecaprenol + dTDP-4-acetamido-4,6-dideoxy-D-galactose | intracellular | 2.4.1.- | - | -
MNXR56429_i | H(+) + serine zwitterion + phosphate ⇌ H(+) + O-phosphonatooxyserine(2-) + H2O | intracellular | 3.1.3.3 | MetaCyc_GJBF_1916_MONOMER | -
MNXR61974_i | H(+) + 2,4-dinitrophenyl-S-glutathione + Cl(-) ⇌ 1-chloro-2,4-dinitrobenzene + glutathione | intracellular | 2.5.1.18 | MetaCyc_GJBF_1596_MONOMER | -
MNXR63158_i | glutathione + 4-hydroxynon-2-enal ⇌ 4-hydroxy-2-nonenal-glutathione conjugate | intracellular | 2.5.1.18 | MetaCyc_GJBF_1596_MONOMER | -
MNXR20437_i | glutathione + RX ⇌ HX + a glutathione-toxin conjugate | intracellular | 2.5.1.18 | MetaCyc_GJBF_1596_MONOMER | -
S-(2-Hydroxyacyl)glutathione hydrolase | H2O + S-(2-hydroxyacyl)glutathione ⇌ glutathione + 2-hydroxy carboxylate | intracellular | 3.1.2.6 | MetaCyc_GJBF_1164_MONOMER | -
MNXR39733_i | beta-D-glucose + alpha-maltoheptaose ⇌ alpha-maltohexaose + beta-maltose | intracellular | - | MetaCyc_GJBF_1231_MONOMER or MetaCyc_GJBF_1307_MONOMER | -
MNXR39730_i | beta-D-glucose + alpha-maltotetraose ⇌ alpha-maltotriose + beta-maltose | intracellular | 2.4.1.25 | MetaCyc_GJBF_1231_MONOMER or MetaCyc_GJBF_1307_MONOMER | -
MNXR62566_i | linear maltodextrin + alpha-D-glucose ⇌ linear maltodextrin + beta-maltose | intracellular | 2.4.1.25 | MetaCyc_GJBF_1231_MONOMER or MetaCyc_GJBF_1307_MONOMER | -
MNXR63227_i | H2O + glycogen ⇌ linear maltodextrin | intracellular | 3.2.1.68 | MetaCyc_GJBF_1309_MONOMER | -
MNXR61837_i | linear maltodextrin ⇌ a maltooligosyl-trehalose | intracellular | 5.4.99.15 | - | -
MNXR61690_i | alpha,alpha-trehalose + linear maltodextrin ⇌ a maltooligosyl-trehalose | intracellular | 3.2.1.141 | MetaCyc_GJBF_1007_MONOMER | -
MNXR62565_i | starch + H2O ⇌ D-glucopyranose + linear maltodextrin + beta-maltose | intracellular | 3.2.1.- | MetaCyc_GJBF_1007_MONOMER | -
1,4-alpha-D-Glucan:orthophosphate alpha-D-glucosyltransferase | linear maltodextrin + phosphate ⇌ linear maltodextrin + alpha-D-glucose 1-phosphate(2-) | intracellular | 2.4.1.1 | MetaCyc_GJBF_1232_MONOMER or MetaCyc_GJBF_1312_MONOMER | -
MNXR37313_i | beta-D-glucose 1-phosphate(2-) ⇌ alpha-D-glucose 1-phosphate(2-) | intracellular | - | - | -
MNXR63885_i | phosphate + alpha-D-glucose ⇌ alpha-D-glucose 1-phosphate(2-) + alpha-D-glucose | intracellular | 2.4.1.1 | MetaCyc_GJBF_1232_MONOMER or MetaCyc_GJBF_1312_MONOMER | -
MNXR63373_i | alpha-D-glucose ⇌ starch | intracellular | 2.4.1.18 | MetaCyc_GJBF_1308_MONOMER | -
MNXR61672_i | starch + H2O ⇌ glucose + beta-maltose | intracellular | 3.2.1.1 | MetaCyc_GJBF_1007_MONOMER | -
MNXR39720_i | H2O + alpha-maltotriose ⇌ beta-maltose + alpha-D-glucose | intracellular | 3.2.1.20 | MetaCyc_GJBF_1007_MONOMER | -
MNXR61970_i | alpha-D-glucose ⇌ glycogen | intracellular | 2.4.1.18 | MetaCyc_GJBF_1308_MONOMER | -
MNXR37145_i | alpha-maltotetraose + alpha-D-glucose 1-phosphate(2-) ⇌ glycogen + phosphate | intracellular | 2.4.1.1 | MetaCyc_GJBF_1232_MONOMER or MetaCyc_GJBF_1312_MONOMER | -
MNXR61973_i | limit dextrin + alpha-D-glucose 1-phosphate(2-) ⇌ glycogen + phosphate | intracellular | 2.4.1.1 | MetaCyc_GJBF_1232_MONOMER or MetaCyc_GJBF_1312_MONOMER | -
MNXR22483_i | a long-linear glucan + alpha-D-glucose ⇌ a short glucan | intracellular | 2.4.1.25 | MetaCyc_GJBF_1231_MONOMER or MetaCyc_GJBF_1307_MONOMER | -
MNXR22480_i | H2O + a long-linear glucan ⇌ a short glucan | intracellular | 3.2.1.1 | MetaCyc_GJBF_1007_MONOMER | -
MNXR61734_i | H2O + alpha-D-glucose ⇌ alpha-maltohexaose + alpha-D-glucose | intracellular | 3.2.1.1, 3.2.1.98 | MetaCyc_GJBF_1007_MONOMER | -
MNXR61869_i | H2O + alpha-D-glucose ⇌ alpha-maltopentaose + alpha-D-glucose | intracellular | 3.2.1.1 | MetaCyc_GJBF_1007_MONOMER | -
MNXR61972_i | ADP + alpha-D-glucose ⇌ ADP-D-glucose + alpha-D-glucose | intracellular | 2.4.1.21 | MetaCyc_GJBF_1311_MONOMER | -
MNXR22478_i | starch + H2O ⇌ a large-branched glucan | intracellular | 3.2.1.1 | MetaCyc_GJBF_1007_MONOMER | -
MNXR39737_i | alpha-maltotriose + alpha-D-glucose 1-phosphate(2-) ⇌ alpha-maltotetraose + phosphate | intracellular | 2.4.1.1 | MetaCyc_GJBF_1232_MONOMER or MetaCyc_GJBF_1312_MONOMER | -
MNXR63884_i | H2O + limit dextrin ⇌ alpha-maltotetraose + a debranched limit dextrin | intracellular | 3.2.1.33 | MetaCyc_GJBF_1309_MONOMER | -
MNXR19762_i | beta-D-glucose + a debranched limit dextrin ⇌ a limit dextrin with short branches + H2O | intracellular | 3.2.1.33 | - | -
MNXR63669_i | limit dextrin ⇌ a limit dextrin with short branches | intracellular | 2.4.1.25 | MetaCyc_GJBF_1231_MONOMER or MetaCyc_GJBF_1307_MONOMER | -
MNXR37839_i | alpha-D-glucose 1-phosphate(2-) ⇌ a debranched limit dextrin + phosphate | intracellular | 2.4.1.1 | MetaCyc_GJBF_1232_MONOMER or MetaCyc_GJBF_1312_MONOMER | -
MNXR37560_i | a linear malto-oligosaccharide + phosphate ⇌ a linear malto-oligosaccharide + alpha-D-glucose 1-phosphate(2-) | intracellular | 2.4.1.1 | MetaCyc_GJBF_1232_MONOMER or MetaCyc_GJBF_1312_MONOMER | -
MNXR37629_i | a long-linear glucan + phosphate ⇌ a long-linear glucan + alpha-D-glucose 1-phosphate(2-) | intracellular | 2.4.1.1 | MetaCyc_GJBF_1232_MONOMER or MetaCyc_GJBF_1312_MONOMER | -
MNXR62592_i | alpha-maltotriose + glucan ⇌ D-glucopyranose + glucan | intracellular | 2.4.1.25 | MetaCyc_GJBF_1231_MONOMER or MetaCyc_GJBF_1307_MONOMER | -
MNXR61962_i | D-glucopyranose ⇌ keto-D-fructose | intracellular | 5.3.1.5 | MetaCyc_GJBF_345_MONOMER | -
RXN-14026 | CMP + H2O ⇌ cytidine + phosphate | intracellular | - | MetaCyc_GJBF_1914_MONOMER | -
MNXR20574_i | H(+) + ADP + an N-acyl-D-mannosamine 6-phosphate ⇌ ATP + an N-acyl-D-mannosamine | intracellular | 2.7.1.60 | MetaCyc_GJBF_1578_MONOMER or MetaCyc_GJBF_1579_MONOMER | -
MNXR24228_i | GlcNAc-1,6-anhMurNAc-L-Ala-γ-D-Glu-DAP-D-Ala + H2O ⇌ N-acetyl-β-D-glucosamine(anhydrous)-N-acetylmuramate + L-alanyl-gamma-D-glutamyl-meso-diaminopimelate-D-alanine | intracellular | 3.5.1.28 | MetaCyc_GJBF_961_MONOMER or MetaCyc_GJBF_2066_MONOMER or MetaCyc_GJBF_2192_MONOMER | -
MNXR63890_i | N-acetyl-beta-D-glucosamine + 1,6-anhydro-N-acetyl-beta-muramate ⇌ N-acetyl-β-D-glucosamine(anhydrous)-N-acetylmuramate + H2O | intracellular | 3.2.1.52 | MetaCyc_GJBF_1950_MONOMER | -
MNXR20822_i | a (R)-3-hydroxycerotoyl-[acp] ⇌ a trans-hexacos-2-enoyl-[acp] + H2O | intracellular | 2.3.1.- | - | -
MNXR24324_i | AMP + RNase II substrate with no poly-A tail ⇌ RNase II poly-A substrate mRNA | intracellular | 3.1.13.1 | MetaCyc_GJBF_898_MONOMER or MetaCyc_GJBF_1074_MONOMER or MetaCyc_GJBF_1852_MONOMER or MetaCyc_GJBF_1863_MONOMER | -
MNXR21182_i | 4 H2O + 2 a peptidoglycan dimer (mycobacteria) ⇌ H(+) + a peptidoglycan with D,D cross-links (mycobacteria) + 4 D-alanine zwitterion + ω, mono-trans,octa-cis-decaprenyl diphosphate | intracellular | - | MetaCyc_GJBF_1553_MONOMER | -
MNXR21372_i | H(+) + ω, mono-trans,octa-cis-decaprenyl diphosphate + a peptidoglycan dimer (mycobacteria) ⇌ 2 N-acetylglucosamine--N-acetylmuramyl-(pentapeptide) pyrophosphoryl-decaprenol | intracellular | 2.4.1.- | MetaCyc_GJBF_1553_MONOMER | -
MNXR21181_i | 4 H2O + 2 a peptidoglycan dimer (mycobacteria) ⇌ H(+) + a peptidoglycan with L,D cross-links (mycobacteria) + 4 D-alanine zwitterion + ω, mono-trans,octa-cis-decaprenyl diphosphate | intracellular | - | - | -
UDP-N-acetylmuramoyl-L-alanyl-D-glutamyl-6-carboxy-L-lysyl-D-alanyl-D-alanine carboxypeptidase | D-alanine zwitterion + UDP-N-acetylmuramoyl-L-alanyl-D-glutamyl-meso-2,6-diaminoheptanedioate-D-alanine(4-) ⇌ UDP-N-acetylmuramoyl-L-alanyl-D-glutamyl-6-carboxy-L-lysyl-D-alanyl-D-alanine + H2O | intracellular | 3.4.17.8 | MetaCyc_GJBF_1019_MONOMER | -
MNXR62348_i | a peptidoglycan dimer (meso-diaminopimelate containing) + 2 H2O ⇌ a peptidoglycan with D,D cross-links (meso-diaminopimelate containing) + 2 D-alanine zwitterion + Undecaprenyl diphosphate | intracellular | 3.4.16.4 | MetaCyc_GJBF_1019_MONOMER | -
MNXR62358_i | H(+) + a peptidoglycan with D,D cross-link (E. faecium) + 4 D-alanine zwitterion + Undecaprenyl diphosphate ⇌ 2 a peptidoglycan dimer (E. faeciums) + 3 H2O | intracellular | 3.4.16.4 | MetaCyc_GJBF_1019_MONOMER | -
MNXR62278_i | H(+) + a peptidoglycan with D,D cross-link (S. aureus) + 4 D-alanine zwitterion + Undecaprenyl diphosphate ⇌ 2 a peptidoglycan dimer (S. aureus) + 3 H2O | intracellular | 3.4.16.4 | MetaCyc_GJBF_1019_MONOMER | -
MNXR35070_i | D-alanine zwitterion + UDP-N-acetylmuramoyl-L-alanyl-γ-D-glutamyl-L-lysyl-D-alanine ⇌ UDP-N-acetylmuramoyl-L-alanyl-gamma-D-glutamyl-L-lysyl-D-alanyl-D-alanine(3-) + H2O | intracellular | 3.4.17.14 | MetaCyc_GJBF_1019_MONOMER | -
MNXR26369_i | H(+) + UDP-N-acetylmuramoyl-L-alanyl-gamma-D-glutamyl-L-lysyl-D-alanyl-D-alanine(3-) + ADP + phosphate ⇌ ATP + D-alanyl-D-alanine + UDP-N-acetylmuramoyl-L-alanyl-D-gamma-glutamyl-L-lysine(3-) | intracellular | 6.3.2.10 | MetaCyc_GJBF_782_MONOMER | -
MNXR19851_i | D-alanine zwitterion + a N-acetylglucosamine--N-acetylmuramyl-(tetrapeptide) pyrophosphoryl-undecaprenol ⇌ a lipid II + H2O | intracellular | 3.4.16.4 | MetaCyc_GJBF_1019_MONOMER | -
MNXR61525_i | undecaprenyldiphosphonato-N-acetyl-(N-acetylglucosaminyl)muramoyl-L-alanyl-gamma-D-glutamyl-L-lysyl-D-alanyl-D-alanine + peptidoglycan ⇌ peptidoglycan + Undecaprenyl diphosphate | intracellular | 2.4.1.129 | MetaCyc_GJBF_780_MONOMER | -
MNXR63920_i | H(+) + a peptidoglycan dimer (meso-diaminopimelate containing) + Undecaprenyl diphosphate ⇌ 2 N-acetylmuramoyl-L-alanyl-D-glutamyl-meso-2,6-diaminopimelyl-D-alanyl-D-alanine-diphosphoundecaprenyl-N-acetylglucosamine | intracellular | 2.4.1.129 | MetaCyc_GJBF_829_MONOMER | -
D-ribose pyranase | beta-D-ribopyranose ⇌ beta-D-ribose | intracellular | 5.-.-.-, 5.4.99.-, 5.5.1.n1 | MetaCyc_GJBF_2104_MONOMER | -
MNXR62606_i | H2O + Asn-tRNA(Asn) ⇌ 2 H(+) + L-asparagine zwitterion + tRNA(Asn) | intracellular | 3.1.1.29 | MetaCyc_GJBF_1536_MONOMER | -
MNXR61873_i | H2O + N-substituted aminoacyl-tRNA ⇌ an N-substituted amino acid + polynucleotide | intracellular | 3.1.1.29 | MetaCyc_GJBF_1536_MONOMER | -
MNXR63853_i | polynucleotide ⇌ tRNA containing 5,6-dihydrouridine | intracellular | - | MetaCyc_GJBF_87_MONOMER or MetaCyc_GJBF_619_MONOMER or MetaCyc_GJBF_2078_MONOMER | -
MNXR5372_i | H(+) + D-xylulose 5-phosphate(2-) + ADP ⇌ ATP + D-xylulose | intracellular | 2.7.1.17 | MetaCyc_GJBF_346_MONOMER | -
MNXR32942_i | aldehydo-D-xylose ⇌ D-xylulose | intracellular | 5.3.1.5 | MetaCyc_GJBF_345_MONOMER | -
D-glycero-beta-D-manno-heptose-7-phosphate aldose-ketose-isomerase | sedoheptulose 7-phosphate(2-) ⇌ D-glycero-D-manno-heptose 7-phosphate | intracellular | 5.3.1.28 | MetaCyc_GJBF_771_MONOMER or MetaCyc_GJBF_1259_MONOMER | -
MNXR58824_i | H(+) + D-glycero-beta-D-manno-heptose 1,7-bisphosphate + ADP ⇌ D-glycero-D-manno-heptose 7-phosphate + ATP | intracellular | 2.7.1.167 | MetaCyc_GJBF_1664_MONOMER | -
MNXR24206_i | an insertion sequence element IS30 ⇌ an insertion sequence IS30 with integrated transposon | intracellular | 2.7.7.- | MetaCyc_GJBF_5_MONOMER or MetaCyc_GJBF_136_MONOMER or MetaCyc_GJBF_277_MONOMER or MetaCyc_GJBF_1032_MONOMER or MetaCyc_GJBF_1564_MONOMER or MetaCyc_GJBF_1854_MONOMER or MetaCyc_GJBF_1857_MONOMER | -
MNXR24217_i | a peptidoglycan polymer ⇌ a peptidoglycan polymer with GlcNAc end + a peptidoglycan polymer with 1,6-anhydromuropeptide end | intracellular | 3.2.1.- | MetaCyc_GJBF_1911_MONOMER | -
MNXR9199_i | a pseudouridine2605 in 23S rRNA ⇌ a 23S rRNA uridine2605 | intracellular | 5.4.99.22 | MetaCyc_GJBF_412_MONOMER or MetaCyc_GJBF_413_MONOMER or MetaCyc_GJBF_1243_MONOMER | -
MNXR63873_i | single-stranded DNA ⇌ a short RNA Segment | intracellular | 2.7.7.- | MetaCyc_GJBF_1522_MONOMER | -
MNXR56026_i | H(+) + UDP-N-acetylmuramoyl-L-alanyl-D-gamma-glutamyl-meso-2,6-diaminoheptanedioate(4-) + ADP + phosphate ⇌ ATP + UDP-N-acetyl-alpha-D-muramate + L-Ala-D-Glu-meso-A2pm | intracellular | 6.3.2.- | MetaCyc_GJBF_1909_MONOMER | -
MNXR20373_i | H(+) + alpha-D-galactose 1-phosphate(2-) + ADP ⇌ ATP + alpha-D-galactose | intracellular | 2.7.1.6 | MetaCyc_GJBF_852_MONOMER | -
MNXR8754_i | beta-D-galactose ⇌ alpha-D-galactose | intracellular | 5.1.3.3, 5.1.3.- | MetaCyc_GJBF_853_MONOMER or MetaCyc_GJBF_1679_MONOMER | -
MNXR62919_i | H2O + phosphatidylglycerophosphate (1-octadecenoyl(9Z), 2-palmitoyl) ⇌ phosphate + 1-18:1-2-16:0-phosphatidylglycerol | intracellular | 3.1.3.27 | MetaCyc_GJBF_993_MONOMER or MetaCyc_GJBF_1689_MONOMER | -
MNXR63865_i | a C terminal 32 aminoacid peptide + a large subunit of hydrogenase 3 ⇌ a precursor of large subunit of hydrogenase 3 + H2O | intracellular | 3.4.23.51 | MetaCyc_GJBF_1744_MONOMER | -
MNXR62226_i | glycolaldehyde + 2-amino-6-(hydroxymethyl)-7,8-dihydropteridin-4-ol ⇌ 7,8-dihydromonapterin | intracellular | 4.1.2.25 | MetaCyc_GJBF_2008_MONOMER | -
MNXR20567_i | H(+) + N-acetyl-D-glucosamine 6-phosphate + ADP ⇌ N-acetyl-beta-D-glucosamine + ATP | intracellular | 2.7.1.59 | MetaCyc_GJBF_1688_MONOMER | -
MNXR19655_i | DNA combined with exogenous DNA to form a recombinational junction ⇌ resolution of recombinational junction formation of two intact strands | intracellular | 3.1.22.4 | MetaCyc_GJBF_1845_MONOMER | -
MNXR24544_i | a (R)-3-hydroxylignoceroyl-[acp] ⇌ a trans-tetracos-2-enoyl-[acp] + H2O | intracellular | 2.3.1.- | - | -
MNXR24139_i | an AP(apurinic or apyrimidinic) site created by glycosylic bond cleavage ⇌ a damaged DNA (purine or pyrimidine) | intracellular | 3.2.2.23 | MetaCyc_GJBF_433_MONOMER or MetaCyc_GJBF_434_MONOMER | -
MNXR24494_i | a (R)-3-hydroxyarachidoyl-[acp] ⇌ a trans-eicos-2-enoyl-[acp] + H2O | intracellular | 2.3.1.- | - | -
ATP:1,6-anhydro-N-acetylmuramate 6-phosphotransferase | H2O + 1,6-anhydro-N-acetyl-beta-muramate + ATP ⇌ H(+) + N-acetyl-beta-muramate 6-phosphate + ADP | intracellular | 2.7.1.170 | MetaCyc_GJBF_282_MONOMER | -
MNXR9194_i | a 23S rRNA pseudouridine746 ⇌ a 23S rRNA uridine746 | intracellular | 5.4.99.29 | MetaCyc_GJBF_412_MONOMER or MetaCyc_GJBF_413_MONOMER | -
MNXR21744_i | a 23S rRNA pseudouridine1911/1915/1917 ⇌ a 23S rRNA uridine1911/1915/1917 | intracellular | 5.4.99.23 | MetaCyc_GJBF_412_MONOMER or MetaCyc_GJBF_413_MONOMER | -
3-Hydroxy-2-methylpropanoyl-CoA hydrolase | H(+) + CoA + 3-hydroxy-2-isobutyrate ⇌ 3-hydroxy-2-methylpropanoyl-CoA(4-) + H2O | intracellular | 3.1.2.4 | - | -
MNXR62029_i | H2O + methylacrylyl-CoA ⇌ 3-hydroxy-2-methylpropanoyl-CoA(4-) | intracellular | 4.2.1.17 | - | -
MNXR9196_i | a 16S rRNA pseudouridine516 ⇌ a 16S rRNA uridine516 | intracellular | 5.4.99.19 | MetaCyc_GJBF_2000_MONOMER | -
MNXR9197_i | a 23S rRNA pseudouridine2457 ⇌ a 23S rRNA uridine2457 | intracellular | 5.4.99.20 | MetaCyc_GJBF_412_MONOMER or MetaCyc_GJBF_413_MONOMER | -
MNXR9198_i | a 23S rRNA pseudouridine2604 ⇌ a uridine2604 in 23S rRNA | intracellular | 5.4.99.21 | MetaCyc_GJBF_412_MONOMER or MetaCyc_GJBF_413_MONOMER | -
MNXR24194_i | a DNA segment ⇌ a DNA segment in reverse orientation | intracellular | 5.99.1.- | MetaCyc_GJBF_270_MONOMER | -
MNXR63859_i | double-stranded DNA ⇌ a 5'-phosphooligonucleotide | intracellular | 3.1.11.5 | MetaCyc_GJBF_1423_MONOMER or MetaCyc_GJBF_1424_MONOMER or MetaCyc_GJBF_1825_MONOMER | -
MNXR63871_i | ADP + single-stranded DNA + phosphate ⇌ a supercoiled duplex DNA + ATP | intracellular | - | MetaCyc_GJBF_124_MONOMER or MetaCyc_GJBF_724_MONOMER or MetaCyc_GJBF_987_MONOMER or MetaCyc_GJBF_1455_MONOMER | -
MNXR22021_i | H2O + salicyl-6-hydroxy-2-cyclohexene-on-oyl ⇌ H(+) + salicyl alcohol + 6-hydroxy-2-cyclohexen-one-carboxylate | intracellular | 3.1.1.1 | MetaCyc_GJBF_34_MONOMER or MetaCyc_GJBF_675_MONOMER or MetaCyc_GJBF_676_MONOMER | -
MNXR22022_i | H2O + benzyl-6-hydroxy-2-cyclohexene-on-oyl ⇌ H(+) + benzyl alcohol + 6-hydroxy-2-cyclohexen-one-carboxylate | intracellular | 3.1.1.1 | MetaCyc_GJBF_34_MONOMER or MetaCyc_GJBF_675_MONOMER or MetaCyc_GJBF_676_MONOMER | -
MNXR9190_i | a tRNA pseudouridine55 ⇌ a tRNA uridine55 | intracellular | 5.4.99.25 | MetaCyc_GJBF_1432_MONOMER | -
MNXR9191_i | a tRNA pseudouridine65 ⇌ a tRNA uridine65 | intracellular | 5.4.99.26 | MetaCyc_GJBF_1432_MONOMER | -
MNXR49556_i | an epoxyqueuosine34 in tRNA ⇌ queuosine at position 34 of a tRNA | intracellular | - | - | -
MNXR9192_i | a tRNA pseudouridine13 ⇌ a tRNA uridine13 | intracellular | 5.4.99.27 | MetaCyc_GJBF_1432_MONOMER | -
MNXR48354_i | a tRNA pseudouridine38-40 ⇌ a tRNA uridine38-40 | intracellular | 5.4.99.12 | MetaCyc_GJBF_181_MONOMER or MetaCyc_GJBF_371_MONOMER or MetaCyc_GJBF_1202_MONOMER or MetaCyc_GJBF_1418_MONOMER or MetaCyc_GJBF_1432_MONOMER | -
MNXR2316_i | (6R)-5,10-methenyltetrahydrofolate + ADP + phosphate ⇌ (6S)-5-formyltetrahydrofolate(2-) + ATP | intracellular | 6.3.3.2 | MetaCyc_GJBF_410_MONOMER | -
MNXR9193_i | a tRNA pseudouridine32 ⇌ a tRNA uridine32 | intracellular | 5.4.99.28 | MetaCyc_GJBF_1432_MONOMER | -
MNXR21745_i | a 23S rRNA pseudouridine955/2504/2580 ⇌ a 23S rRNA uridine955/2504/2580 | intracellular | 5.4.99.24 | MetaCyc_GJBF_412_MONOMER or MetaCyc_GJBF_413_MONOMER or MetaCyc_GJBF_1894_MONOMER | -
MNXR20028_i | a 3'-terminal unsaturated sugar + a 5'-phosphopolynucleotide ⇌ a DNA containing abasic site | intracellular | 4.2.99.18 | MetaCyc_GJBF_1122_MONOMER | -
MNXR61712_i | an N-acetyl-β-D-hexosaminide + H2O ⇌ an N-acetyl-β-D-hexosamine + A | intracellular | 3.2.1.52 | MetaCyc_GJBF_1950_MONOMER | -
MNXR62415_i | H2O + an N-acetyl-D-galactosalaminyl-[glycoprotein] ⇌ Polysaccharide + N-acetyl-beta-D-galactosamine | intracellular | 3.2.1.52 | MetaCyc_GJBF_1950_MONOMER | -
D-arabinose-5-phosphate aldose-ketose-isomerase | D-arabinose 5-phosphate ⇌ D-ribulose 5-phosphate(2-) | intracellular | 5.3.1.13 | MetaCyc_GJBF_1367_MONOMER | -
MNXR62645_i | H2O + beta-D-GlcpNAc-(1->4)-beta-D-GlcpNAc-(1->4)-beta-D-GlcpNAc ⇌ N-acetyl-D-glucosamine + N,N'-diacetylchitobiose | intracellular | 3.2.1.52 | MetaCyc_GJBF_1950_MONOMER | -
MNXR20792_i | (S)-4,5-dihydroxypentane-2,3-dione ⇌ (2S,4S)-2-methyl-2,4-dihydroxydihydrofuran-3-one | intracellular | - | - | -
MNXR20794_i | H2O + (2S,4S)-2-methyl-2,4-dihydroxydihydrofuran-3-one ⇌ (2S,4S)-2-methyl-2,3,3,4-tetrahydroxytetrahydrofuran | intracellular | - | - | -
Acyl phosphate phosphohydrolase | H(+) + fatty acid anion + phosphate ⇌ acyl monophosphate + H2O | intracellular | 3.6.1.7 | MetaCyc_GJBF_1641_MONOMER or MetaCyc_GJBF_1642_MONOMER | -
MNXR49336_i | peptidylproline (ω = 180) ⇌ peptidylproline (ω = 0) | intracellular | 5.2.1.8 | MetaCyc_GJBF_13_MONOMER or MetaCyc_GJBF_98_MONOMER or MetaCyc_GJBF_295_MONOMER or MetaCyc_GJBF_2035_MONOMER or MetaCyc_GJBF_2132_MONOMER | -
MNXR19906_i | cleaved repressor LexA ⇌ repressor LexA | intracellular | 3.4.21.88 | MetaCyc_GJBF_386_MONOMER | -
MNXR62124_i | (S)-4,5-dihydroxypentane-2,3-dione ⇌ (2R,4S)-2-methyl-2,4-dihydroxydihydrofuran-3-one | intracellular | - | - | -
MNXR62125_i | H2O + (2R,4S)-2-methyl-2,4-dihydroxydihydrofuran-3-one ⇌ (2R,4S)-2-methyltetrahydrofuran-2,3,3,4-tetrol | intracellular | - | - | -
MNXR61838_i | ATP + double-stranded DNA ⇌ a negatively supercoiled DNA + ADP + phosphate | intracellular | 5.99.1.3 | MetaCyc_GJBF_723_MONOMER or MetaCyc_GJBF_1617_MONOMER | -
MNXR20040_i | a negatively supercoiled DNA ⇌ a relaxed DNA | intracellular | 5.99.1.2 | MetaCyc_GJBF_229_MONOMER or MetaCyc_GJBF_822_MONOMER or MetaCyc_GJBF_1335_MONOMER or MetaCyc_GJBF_1593_MONOMER or MetaCyc_GJBF_1595_MONOMER | -
MNXR20037_i | a cis-Δ3-decenoyl-[acp] ⇌ a trans-Δ2-decenoyl-[acp] | intracellular | 5.3.3.14 | - | -
Adenosine 3',5'-bisphosphate 3'-phosphohydrolase | H2O + adenosine 3',5'-bisphosphate ⇌ AMP + phosphate | intracellular | 3.1.3.7 | MetaCyc_GJBF_514_MONOMER | -
BIOMASS_REACTION | glycine + L-tyrosine zwitterion + L-aspartate(1-) + L-lysinium(1+) + L-threonine zwitterion + L-isoleucine zwitterion + L-leucine zwitterion + L-valine zwitterion + L-argininium(1+) + L-asparagine zwitterion + glutamate(1-) + L-glutamine zwitterion + L-proline + L-histidine zwitterion + L-alanine zwitterion + L-serine + L-cysteine zwitterion + L-methionine zwitterion + L-phenylalanine + L-tryptophan zwitterion + AMP + GMP(3-) + CMP + UMP(2-) + dAMP + dGMP(2-) + dCMP(2-) + dTMP + glycogen + ATP → ADP + phosphate + biomass | biomass | - | - | -
MNXR20341_i | H2O + long chain polyphosphate ⇌ long chain polyphosphate + phosphate | intracellular | 3.6.1.11 | MetaCyc_GJBF_690_MONOMER | -
MNXR62024_i | H(+) + isobutyryl-CoA + FAD ⇌ H(+) + FADH2 + methylacrylyl-CoA | intracellular | 1.3.8.- | - | -
MNXR19827_i | polypeptide ⇌ 2 polypeptide | intracellular | 3.4.11.-, 3.4.11.2, 3.4.21.- | MetaCyc_GJBF_1338_MONOMER | -